# O-Antigen nucleotide sugar biosynthesis - Shigella flexneri 2457T (serotype 2a)
KEGG pathway sfx00541
Organism: Shigella flexneri 2457T (serotype 2a) (Prokaryotes > Bacteria > Enterobacteria > Shigella)
The steps and any description are KEGG's general ones. This genome's genes are matched to them by orthology.
Class: Metabolism > Glycan biosynthesis and metabolism

[ADP-LDmanHep biosynthesis, sedoheptulose-7P => ADP-LDmanHep (module M00064, complete in this genome)]
1) Sedoheptulose 7-phosphate <=> D-glycero-beta-D-manno-Heptose 7-phosphate (R05645, EC 5.3.1.28). Catalysed by D-sedoheptulose 7-phosphate isomerase: gmhA (S0293).
2) D-glycero-beta-D-manno-Heptose 7-phosphate => D-glycero-beta-D-manno-Heptose 1,7-bisphosphate. ATP + D-glycero-beta-D-manno-Heptose 7-phosphate <=> ADP + D-glycero-beta-D-manno-Heptose 1,7-bisphosphate (R05646, EC 2.7.1.167). Catalysed by D-beta-D-heptose 7-phosphate kinase / D-beta-D-heptose 1-phosphate adenosyltransferase: S3298.
3) D-glycero-beta-D-manno-Heptose 1,7-bisphosphate => D-glycero-beta-D-manno-Heptose 1-phosphate. D-glycero-beta-D-manno-Heptose 1,7-bisphosphate + H2O <=> D-glycero-beta-D-manno-Heptose 1-phosphate + Orthophosphate (R05647, EC 3.1.3.82). Catalysed by D-glycero-D-manno-heptose 1,7-bisphosphate phosphatase: yaeD (S0193).
4) D-glycero-beta-D-manno-Heptose 1-phosphate => ADP-D-glycero-beta-D-manno-heptose. ATP + D-glycero-beta-D-manno-Heptose 1-phosphate <=> Diphosphate + ADP-D-glycero-beta-D-manno-heptose (R05644, EC 2.7.7.70). Catalysed by D-beta-D-heptose 7-phosphate kinase / D-beta-D-heptose 1-phosphate adenosyltransferase: S3298.
5) ADP-D-glycero-beta-D-manno-heptose <=> ADP-L-glycero-beta-D-manno-heptose (R05176, EC 5.1.3.20). Catalysed by ADP-L-glycero-D-manno-heptose 6-epimerase: rfaD (S4109).

[CMP-KDO biosynthesis, ribulose-5P => CMP-KDO (module M00063, complete in this genome)]
1) D-Ribulose 5-phosphate <=> D-Arabinose 5-phosphate. D-Arabinose 5-phosphate <=> D-Ribulose 5-phosphate (R01530, EC 5.3.1.13). Catalysed by arabinose-5-phosphate isomerase: yrbH (S3455).
2) D-Arabinose 5-phosphate => 3-Deoxy-D-manno-octulosonate 8-phosphate. 3-Deoxy-D-manno-octulosonate 8-phosphate + Orthophosphate <=> Phosphoenolpyruvate + D-Arabinose 5-phosphate + H2O (R03254, EC 2.5.1.55). Catalysed by 2-dehydro-3-deoxyphosphooctonate aldolase (KDO 8-P synthase): kdsA (S1302).
3) 3-Deoxy-D-manno-octulosonate 8-phosphate => 3-Deoxy-D-manno-octulosonate. 3-Deoxy-D-manno-octulosonate 8-phosphate + H2O <=> 3-Deoxy-D-manno-octulosonate + Orthophosphate (R03350, EC 3.1.3.45). Catalysed by 3-deoxy-D-manno-octulosonate 8-phosphate phosphatase (KDO 8-P phosphatase): yrbI (S3456).
4) 3-Deoxy-D-manno-octulosonate => CMP-3-deoxy-D-manno-octulosonate. CTP + 3-Deoxy-D-manno-octulosonate <=> Diphosphate + CMP-3-deoxy-D-manno-octulosonate (R03351, EC 2.7.7.38). Catalysed by 3-deoxy-manno-octulosonate cytidylyltransferase (CMP-KDO synthetase): kdsB (S0978).

[dTDP-L-Rha biosynthesis, Glc-1P => dTDP-L-Rha (module M00793, complete in this genome)]
1) D-Glucose 1-phosphate => dTDP-glucose. dTTP + D-Glucose 1-phosphate <=> Diphosphate + dTDP-glucose (R02328, EC 2.7.7.24). Catalysed by glucose-1-phosphate thymidylyltransferase: rfbA (S2225), rffH (S3897).
2) dTDP-glucose => dTDP-4-oxo-6-deoxy-D-glucose. dTDP-glucose <=> dTDP-4-oxo-6-deoxy-D-glucose + H2O (R06513, EC 4.2.1.46). Catalysed by dTDP-glucose 4,6-dehydratase: rfbB (S2227), rffG (S3898).
3) dTDP-4-oxo-6-deoxy-D-glucose <=> dTDP-4-dehydro-beta-L-rhamnose (R06514, EC 5.1.3.13). Catalysed by dTDP-4-dehydrorhamnose 3,5-epimerase: rfbC (S2223).
4) dTDP-4-dehydro-beta-L-rhamnose => dTDP-L-rhamnose. dTDP-L-rhamnose + NADP+ <=> dTDP-4-dehydro-beta-L-rhamnose + NADPH + H+ (R02777, EC 1.1.1.133). Catalysed by dTDP-4-dehydrorhamnose reductase: rfbD (S2226).

[dTDP-D-Fuc4NAc biosynthesis, Glc-1P => dTDP-D-Fuc4NAc (module M01025, complete in this genome)]
1) D-Glucose 1-phosphate => dTDP-glucose. Reaction R02328 (rfbA, rffH), as in step 1 of module M00793.
2) dTDP-glucose => dTDP-4-oxo-6-deoxy-D-glucose. Reaction R06513 (rfbB, rffG), as in step 2 of module M00793.
3) dTDP-4-oxo-6-deoxy-D-glucose => dTDP-4-amino-4,6-dideoxy-D-galactose. dTDP-4-amino-4,6-dideoxy-D-galactose + 2-Oxoglutarate <=> dTDP-4-oxo-6-deoxy-D-glucose + L-Glutamate (R04438, EC 2.6.1.59). Catalysed by dTDP-4-amino-4,6-dideoxygalactose transaminase: wecE (S3895).
4) dTDP-4-amino-4,6-dideoxy-D-galactose => dTDP-4-acetamido-4,6-dideoxy-alpha-D-galactose. Acetyl-CoA + dTDP-4-amino-4,6-dideoxy-D-galactose <=> CoA + dTDP-4-acetamido-4,6-dideoxy-alpha-D-galactose (R10142, EC 2.3.1.210). Catalysed by dTDP-4-amino-4,6-dideoxy-D-galactose acyltransferase: wecD (S3896).

[GDP-L-Fuc biosynthesis, GDP-Man => GDP-L-Fuc (module M01016, complete in this genome)]
1) GDP-mannose => GDP-4-dehydro-6-deoxy-D-mannose. GDP-mannose <=> GDP-4-dehydro-6-deoxy-D-mannose + H2O (R00888, EC 4.2.1.47). Catalysed by GDPmannose 4,6-dehydratase: gmd (S2239).
2) GDP-4-dehydro-6-deoxy-D-mannose => GDP-L-fucose. GDP-L-fucose + NADP+ <=> GDP-4-dehydro-6-deoxy-D-mannose + NADPH + H+ (R05692, EC 1.1.1.271). Catalysed by GDP-L-fucose synthase: wcaG (S2238).

[UDP-ManNAcA biosynthesis, UDP-GlcNAc => UDP-ManNAcA (module M01014, complete in this genome)]
1) UDP-N-acetyl-alpha-D-glucosamine <=> UDP-N-acetyl-D-mannosamine (R00420, EC 5.1.3.14). Catalysed by UDP-N-acetylglucosamine 2-epimerase (non-hydrolysing): wecB (S3900).
2) UDP-N-acetyl-D-mannosamine => UDP-N-acetyl-D-mannosaminouronate. UDP-N-acetyl-D-mannosamine + 2 NAD+ + H2O <=> UDP-N-acetyl-D-mannosaminouronate + 2 NADH + 2 H+ (R03317, EC 1.1.1.336). Catalysed by UDP-N-acetyl-D-mannosaminuronic acid dehydrogenase: wecC (S3899).

[Und-P-alpha-L-Ara4N biosynthesis, UDP-Glc => UDP-L-Ara4FN => Und-P-alpha-L-Ara4N (module M00761, partly present)]
1) UDP-glucose => UDP-glucuronate. Reaction R00286. No gene is listed for this step.
2) UDP-glucuronate => UDP-L-Ara4O. UDP-glucuronate + NAD+ <=> UDP-L-Ara4O + CO2 + NADH + H+ (R07658, EC 1.1.1.305). Catalysed by UDP-4-amino-4-deoxy-L-arabinose formyltransferase / UDP-glucuronic acid dehydrogenase (UDP-4-keto-hexauronic acid decarboxylating): ybfG (S2467).
3) UDP-L-Ara4O => UDP-L-Ara4N. UDP-L-Ara4O + L-Glutamate <=> UDP-L-Ara4N + 2-Oxoglutarate (R07659, EC 2.6.1.87). Catalysed by UDP-4-amino-4-deoxy-L-arabinose-oxoglutarate aminotransferase: S2465.
4) UDP-L-Ara4N => UDP-L-Ara4FN. 10-Formyltetrahydrofolate + UDP-L-Ara4N <=> Tetrahydrofolate + UDP-L-Ara4FN (R07660, EC 2.1.2.13). Catalysed by UDP-4-amino-4-deoxy-L-arabinose formyltransferase / UDP-glucuronic acid dehydrogenase (UDP-4-keto-hexauronic acid decarboxylating): ybfG.
5) UDP-L-Ara4FN => Undecaprenyl phosphate alpha-L-Ara4FN. UDP-L-Ara4FN + di-trans,poly-cis-Undecaprenyl phosphate <=> Undecaprenyl phosphate alpha-L-Ara4FN + UDP (R07661, EC 2.4.2.53). Catalysed by undecaprenyl-phosphate 4-deoxy-4-formamido-L-arabinose transferase: S2466.
6) Undecaprenyl phosphate alpha-L-Ara4FN => Undecaprenyl phosphate alpha-L-Ara4N. Undecaprenyl phosphate alpha-L-Ara4FN + H2O <=> Undecaprenyl phosphate alpha-L-Ara4N + Formate (R07662, EC 3.5.1.-). Catalysed by undecaprenyl phosphate-alpha-L-ara4FN deformylase: S2468.

[GDP-DDmanHep biosynthesis, sedoheptulose-7P => GDP-DDmanHep (module M01028, partly present)]
1) Sedoheptulose 7-phosphate <=> D-glycero-alpha-D-manno-Heptose 7-phosphate (R09769, EC 5.3.1.28). Catalysed by D-sedoheptulose 7-phosphate isomerase: gmhA.
2) D-glycero-alpha-D-manno-Heptose 7-phosphate => D-glycero-alpha-D-manno-Heptose 1,7-bisphosphate. Reaction R09770. No gene is listed for this step.
3) D-glycero-alpha-D-manno-Heptose 1,7-bisphosphate => D-glycero-alpha-D-manno-Heptose 1-phosphate. D-glycero-alpha-D-manno-Heptose 1,7-bisphosphate + H2O <=> D-glycero-alpha-D-manno-Heptose 1-phosphate + Orthophosphate (R09771, EC 3.1.3.83). Catalysed by D-glycero-D-manno-heptose 1,7-bisphosphate phosphatase: yaeD.
4) D-glycero-alpha-D-manno-Heptose 1-phosphate => GDP-D-glycero-alpha-D-manno-heptose. Reaction R09772. No gene is listed for this step.

[Further reactions]
* N-Acetyl-D-mannosamine => N-Acetyl-D-mannosamine 6-phosphate. ATP + N-Acetyl-D-mannosamine <=> ADP + N-Acetyl-D-mannosamine 6-phosphate (R02705, EC 2.7.1.60). Catalysed by N-acylmannosamine kinase: yhcI (S3475).
* D-Mannose 1-phosphate <=> GDP-mannose. GTP + D-Mannose 1-phosphate <=> Diphosphate + GDP-mannose (R00885, EC 2.7.7.13). Catalysed by mannose-1-phosphate guanylyltransferase: cpsB (S2235).
* N-Acetylneuraminate => N-Acetyl-D-mannosamine. N-Acetylneuraminate <=> N-Acetyl-D-mannosamine + Pyruvate (R01811, EC 4.1.3.3). Catalysed by N-acetylneuraminate lyase: nanA (S3478).
* D-Glucose 1-phosphate <=> UDP-glucose. UTP + D-Glucose 1-phosphate <=> Diphosphate + UDP-glucose (R00289, EC 2.7.7.9). Catalysed by UTP--glucose-1-phosphate uridylyltransferase: galU (S1322), galF (S2228).
* N-Acetyl-alpha-D-glucosamine 1-phosphate => UDP-N-acetyl-alpha-D-glucosamine. UTP + N-Acetyl-alpha-D-glucosamine 1-phosphate <=> Diphosphate + UDP-N-acetyl-alpha-D-glucosamine (R00416, EC 2.7.7.23). Catalysed by bifunctional UDP-N-acetylglucosamine pyrophosphorylase / glucosamine-1-phosphate N-acetyltransferase: glmU (S3958).

[Modules complete in this genome]
* CMP-KDO biosynthesis, ribulose-5P => CMP-KDO (M00063)
* ADP-LDmanHep biosynthesis, sedoheptulose-7P => ADP-LDmanHep (M00064)
* dTDP-L-Rha biosynthesis, Glc-1P => dTDP-L-Rha (M00793)
* GDP-L-Fuc biosynthesis, GDP-Man => GDP-L-Fuc (M01016)
* UDP-ManNAcA biosynthesis, UDP-GlcNAc => UDP-ManNAcA (M01014)
* dTDP-D-Fuc4NAc biosynthesis, Glc-1P => dTDP-D-Fuc4NAc (M01025)
